One subsystem of kegg_model (ArnaudBelcour/kegg2bipartitegraph), a genome-scale metabolic model of an organism or community that the file does not name: 1570 reactions and 1518 genes (part 2 of 7).

200. 6-aminohexanoate:2-oxogutarate aminotransferase
   6-Aminohexanoate + 2-Oxoglutarate => Adipate semialdehyde + L-Glutamate  (cytosol)

201. L-glutamate:NAD+ oxidoreductase (transaminating)
   2 L-Glutamate + NAD+ => L-Glutamine + 2-Oxoglutarate + NADH + H+  (cytosol)
   Genes: K00264

202. L-aspartate:2-oxoglutarate aminotransferase
   L-Aspartate + 2-Oxoglutarate => Oxaloacetate + L-Glutamate  (cytosol)
   Genes: K00811 or K00812 or K00813 or K11358 or K14454 or K14455

203. L-glutamate:ammonia ligase (ADP-forming)
   ATP + L-Glutamate + Ammonia => ADP + Orthophosphate + L-Glutamine  (cytosol)
   Genes: K01915

204. Ni-sirohydrochlorin:L-glutamine amido-ligase (ADP-forming)
   Nickel-sirohydrochlorin + 2 ATP + 2 L-Glutamine + 2 H2O => Nickel-sirohydrochlorin a,c-diamide + 2 ADP + 2 L-Glutamate + 2 Orthophosphate  (cytosol)
   Genes: K22012

205. L-glutamate:coenzyme gamma-F420-2 (ADP-forming)
   ATP + Coenzyme F420 + L-Glutamate => ADP + Coenzyme F420-3 + Orthophosphate  (cytosol)
   Genes: K14940

206. L-glutamate 1-carboxy-lyase (4-aminobutanoate-forming)
   L-Glutamate => 4-Aminobutanoate + CO2  (cytosol)
   Genes: K01580

207. 4-aminobutanoate:pyruvate aminotransferase
   4-Aminobutanoate + Pyruvate => Succinate semialdehyde + L-Alanine  (cytosol)
   Genes: K16871

208. L-glutamate:NAD+ oxidoreductase (deaminating)
   L-Glutamate + NAD+ + H2O => 2-Oxoglutarate + Ammonia + NADH + H+  (cytosol)
   Genes: K00260 or K00261 or K15371

209. glutarate,2-oxoglutarate:oxygen oxidoreductase ((S)-2-hydroxyglutarate-forming)
   Glutarate + 2-Oxoglutarate + Oxygen => (S)-2-Hydroxyglutarate + Succinate + CO2  (cytosol)
   Genes: K15737

210. (S)-2-hydroxyglutarate:quinone oxidoreductase
   (S)-2-Hydroxyglutarate + Quinone => 2-Oxoglutarate + Hydroquinone  (cytosol)
   Genes: K15736

211. 4-chlorophenoxyacetate dioxygenase
   4-Chlorophenoxyacetate + 2-Oxoglutarate + Oxygen => 4-Chlorophenol + Glyoxylate + Succinate + CO2  (cytosol)
   Genes: K06912

212. 4-chlorophenol,NADPH:oxygen oxidoreductase (6-hydroxylating)
   4-Chlorophenol + Oxygen + NADPH + H+ => 4-Chlorocatechol + NADP+ + H2O  (cytosol)
   Genes: K10676

213. rxn02969
   4-Chlorocatechol + Oxygen => 3-Chloro-cis,cis-muconate  (cytosol)
   Genes: K03381

214. rxn03691
   3-Chloro-cis,cis-muconate => Protoanemonin + Hydrochloric acid + CO2  (cytosol)
   Genes: K01856

215. protoanemonin lactonohydrolase
   Protoanemonin + H2O => cis-Acetylacrylate  (cytosol)
   Genes: K01061

216. catechol:oxygen 2,3-oxidoreductase (ring-opening)
   4-Chlorocatechol + Oxygen => 5-Chloro-2-hydroxymuconic semialdehyde  (cytosol)
   Genes: K00446 or K07104

217. rxn03795
   5-Chloro-2-hydroxymuconic semialdehyde + H+ => 2-Hydroxymuconate semialdehyde + Cl-  (cytosol)

218. rxn01994
   2-Hydroxymuconate semialdehyde + CO2 => 3-Carboxy-2-hydroxymuconate semialdehyde  (cytosol)
   Genes: K10622

219. 2-hydroxymuconate semialdehyde:NAD+ 6-oxidoreductase
   2-Hydroxymuconate semialdehyde + NAD+ + H2O => 2-Hydroxymuconate + NADH + H+  (cytosol)
   Genes: K10217

220. 4-oxalocrotonate tautomerase
   2-Hydroxymuconate => gamma-Oxalocrotonate  (cytosol)
   Genes: K01821

221. 4-oxalocrotonate carboxy-lyase
   gamma-Oxalocrotonate => 2-Hydroxy-2,4-pentadienoate + CO2  (cytosol)
   Genes: K01617

222. 4-hydroxy-2-oxopentanoate hydro-lyase (2-oxopent-4-enoate-forming)
   2-Hydroxy-2,4-pentadienoate + H2O => 4-Hydroxy-2-oxopentanoate  (cytosol)
   Genes: K02554 or K18364

223. 2-hydroxymuconate-semialdehyde formylhydrolase
   2-Hydroxy-2,4-pentadienoate + Formate => 2-Hydroxymuconate semialdehyde + H2O  (cytosol)
   Genes: K10216

224. 2-hydroxy-6-oxohepta-2,4-dienoate acetylhydrolase
   2-Hydroxy-2,4-pentadienoate + Acetate => 2-Hydroxy-6-keto-2,4-heptadienoate + H2O  (cytosol)
   Genes: K10702

225. rxn02948
   gamma-Oxalocrotonate + H2O => 4-Hydroxy-2-oxopentanoate + CO2  (cytosol)

226. 2-oxoglutarate:NAD+ 2-oxidoreductase (CoA-succinylating);
   2-Oxoglutarate + CoA + NAD+ => Succinyl-CoA + CO2 + NADH + H+  (cytosol)
   Genes: K00164 or K00382 or K00658 or K01616

227. succinyl-CoA:L-homoserine O-succinyltransferase
   Succinyl-CoA + L-Homoserine => CoA + O-Succinyl-L-homoserine  (cytosol)
   Genes: K00641 or K00651

228. succinyl-CoA:acetate CoA-transferase
   Succinyl-CoA + Acetate => Acetyl-CoA + Succinate  (cytosol)
   Genes: K18118

229. acetyl-CoA:L-2,4-diaminobutanoate N4-acetyltransferase
   L-2,4-Diaminobutanoate + Acetyl-CoA => N(gamma)-Acetyldiaminobutyrate + CoA  (cytosol)
   Genes: K06718

230. ectoine hydro-lyase
   N(gamma)-Acetyldiaminobutyrate => H2O + Ectoine  (cytosol)
   Genes: K06720

231. rxn07840
   Ectoine + 2-Oxoglutarate + Oxygen => 5-Hydroxyectoine + Succinate + CO2  (cytosol)
   Genes: K10674

232. 5-hydroxyectoine aminohydrolase
   5-Hydroxyectoine + H2O => (2S,3S)-2-Acetamido-3-hydroxy-4-aminobutyrate  (cytosol)
   Genes: K15783

233. (2S,3S)-2-acetamido-3-hydroxy-4-aminobutyrate amidohydrolase
   (2S,3S)-2-Acetamido-3-hydroxy-4-aminobutyrate + H2O => 4-Amino-L-allothreonine + Acetate  (cytosol)
   Genes: K15784

234. acetate:CoA ligase (AMP-forming)
   ATP + Acetate + CoA => AMP + Diphosphate + Acetyl-CoA  (cytosol)
   Genes: K01895 or K01913

235. acetyl-CoA:L-serine O-acetyltransferase
   L-Serine + Acetyl-CoA => O-Acetyl-L-serine + CoA  (cytosol)
   Genes: K00640 or K19726 or K23304

236. O3-acetyl-L-serine:hydrogen-sulfide 2-amino-2-carboxyethyltransferase;
   O-Acetyl-L-serine + Hydrogen sulfide => L-Cysteine + Acetate  (cytosol)
   Genes: K01738 or K10150 or K13034 or K17069

237. ATP:acetate phosphotransferase
   ATP + Acetate => ADP + Acetyl phosphate  (cytosol)
   Genes: K00925

238. rxn03798
   Lactoyl-CoA + Acetate => (S)-Lactate + Acetyl-CoA  (cytosol)
   Genes: K01026

239. 3-hydroxy-5-oxohexanoyl-CoA:acetate CoA-transferase
   3-Hydroxy-5-oxohexanoate + Acetyl-CoA => 3-Hydroxy-5-oxohexanoyl-CoA + Acetate  (cytosol)
   Genes: K01034 or K01035 or K19709

240. acetate:CoA ligase (ADP-forming)
   ATP + Acetate + CoA => ADP + Acetyl-CoA + Orthophosphate  (cytosol)
   Genes: K01905 or K22224 or K24012

241. R10219
   Acetyl-CoA + Tetrahydrosarcinapterin => CoA + 5-Methyl-H4SPT + CO  (cytosol)
   Genes: K00193 or K00194 or K00197

242. 5-methyltetrahydrosarcinapterin:CoM 2-methyltransferase
   5-Methyl-H4SPT + Coenzyme M + 2 Sodium cation => Tetrahydrosarcinapterin + 2-(Methylthio)ethanesulfonate + 2 Sodium cation  (cytosol)
   Genes: K00577 or K00578 or K00579 or K00580 or K00581 or K00582 or K00583 or K00584

243. 2-(methylthio)ethanesulfonate:N-(7-thioheptanoyl)-3-O-phosphothreonine S-(2-sulfoethyl)thiotransferase
   Coenzyme B + 2-(Methylthio)ethanesulfonate => Coenzyme M 7-mercaptoheptanoylthreonine-phosphate heterodisulfide + Methane  (cytosol)
   Genes: K00399 or K00401 or K00402

244. methane,NADH:oxygen oxidoreductase (hydroxylating)
   Methane + Oxygen + NADH + H+ => Methanol + NAD+ + H2O  (cytosol)
   Genes: K16157 or K16158 or K16159 or K16160 or K16161 or K16162

245. methanol:NAD+ oxidoreductase
   Methanol + NAD+ => Formaldehyde + NADH + H+  (cytosol)
   Genes: K00093

246. formaldehyde:formaldehyde oxidoreductase
   2 Formaldehyde + H2O => Formate + Methanol  (cytosol)
   Genes: K17067 or K17068

247. formate:NADP+ oxidoreductase
   Formate + NADP+ => CO2 + NADPH + H+  (cytosol)
   Genes: K05299 or K15022

248. formate:coenzyme-F420 oxidoreductase
   Formate + Coenzyme F420 => CO2 + Reduced coenzyme F420  (cytosol)
   Genes: K00125 or K22516

249. acetyl-CoA:formate C-acetyltransferase
   Acetyl-CoA + Formate => CoA + Pyruvate  (cytosol)
   Genes: K00656

250. pyruvate:carbon-dioxide ligase (ADP-forming)
   ATP + Pyruvate + HCO3- => ADP + Orthophosphate + Oxaloacetate  (cytosol)
   Genes: K01958 or K01959 or K01960

251. ATP:oxaloacetate carboxy-lyase (transphosphorylating;phosphoenolpyruvate-forming)
   ATP + Oxaloacetate => ADP + Phosphoenolpyruvate + CO2  (cytosol)
   Genes: K01610

252. GTP:phosphoenolpyruvate guanylyltransferase
   Phosphoenolpyruvate + GTP => Enolpyruvoyl-2-diphospho-5'-guanosine + Diphosphate  (cytosol)
   Genes: K14941

253. enolpyruvoyl-2-diphospho-5'-guanosine:7,8-didemethyl-8-hydroxy-5-deazariboflavin 2-phosphoenolpyruvate transferase
   Enolpyruvoyl-2-diphospho-5'-guanosine + 7,8-Didemethyl-8-hydroxy-5-deazariboflavin => GMP + Dehydro coenzyme F420-0  (cytosol)
   Genes: K11212

254. phosphoenolpyruvate 2,3-phosphonomutase
   Phosphoenolpyruvate => 3-Phosphonopyruvate  (cytosol)
   Genes: K01841 or K23999

255. 3-phosphonopyruvate carboxy-lyase
   3-Phosphonopyruvate => Phosphonoacetaldehyde + CO2  (cytosol)
   Genes: K09459

256. phosphonoacetaldehyde:NAD+ oxidoreductase
   Phosphonoacetaldehyde + NAD+ + H2O => Phosphonoacetate + NADH + H+  (cytosol)
   Genes: K00206

257. phosphonoacetate phosphonohydrolase
   Phosphonoacetate + H2O => Acetate + Orthophosphate  (cytosol)
   Genes: K19670

258. 2-phosphonoacetaldehyde phosphonohydrolase
   Phosphonoacetaldehyde + H2O => Acetaldehyde + Orthophosphate  (cytosol)
   Genes: K05306

259. acetaldehyde:NADP+ oxidoreductase
   Acetaldehyde + NADP+ + H2O => Acetate + NADPH + H+  (cytosol)
   Genes: K00129 or K00138

260. acetaldehyde:NAD+ oxidoreductase (CoA-acetylating)
   Acetaldehyde + CoA + NAD+ => Acetyl-CoA + NADH + H+  (cytosol)
   Genes: K00132 or K04021 or K04072 or K04073 or K18366

261. rxn03799
   Acetyl-CoA + Acrylic acid => Acetate + Propenoyl-CoA  (cytosol)
   Genes: K01039 or K01040

262. R13455
   Propenoyl-CoA => 3-Hydroxypropanoate  (cytosol)
   Genes: K28071

263. R13457
   3-Hydroxypropanoate => 3-Oxopropanoate  (cytosol)
   Genes: K28060 or K28061

264. 3-oxopropanoate carboxy-lyase
   3-Oxopropanoate => Acetaldehyde + CO2  (cytosol)
   Genes: K14422

265. acetaldehyde:NAD+ oxidoreductase
   Acetaldehyde + NAD+ + H2O => Acetate + NADH + H+  (cytosol)
   Genes: K00128 or K00149 or K14085 or K28615

266. acetaldehyde hydro-lyase
   Acetaldehyde => Acetylene + H2O  (cytosol)
   Genes: K20625

267. reduced ferredoxin:acetylene oxidoreductase (ATP-hydrolysing)
   Acetylene + Reduced ferredoxin + 2 H+ + ATP + H2O => Ethylene + Oxidized ferredoxin + ADP + Orthophosphate  (cytosol)
   Genes: K00531 or K02586 or K02588 or K02591

268. glyceraldehyde ferredoxin oxidoreductase
   D-Glyceraldehyde + H2O + Oxidized ferredoxin => D-Glycerate + H+ + Reduced ferredoxin  (cytosol)
   Genes: K03738

269. cholest-4-en-3-one,[reduced ferredoxin]:oxygen oxidoreductase [(25S)-3-oxocholest-4-en-26-oate forming]
   Cholest-4-en-3-one + 6 Reduced ferredoxin + 6 H+ + 3 Oxygen => Delta4-Dafachronic acid + 6 Oxidized ferredoxin + 4 H2O  (cytosol)
   Genes: K15981

270. (25S)-3-oxocholest-4-en-26-oate:CoA ligase (AMP-forming)
   ATP + Delta4-Dafachronic acid + CoA => AMP + Diphosphate + (25S)-3-Oxocholest-4-en-26-oyl-CoA  (cytosol)
   Genes: K18688

271. p-xylene,ferredoxin:oxygen oxidoreductase (methyl-hydroxylating)
   p-Xylene + Oxygen + 2 Reduced ferredoxin + 2 H+ => 4-Methylbenzyl alcohol + 2 Oxidized ferredoxin + H2O  (cytosol)
   Genes: K15757 or K15758

272. 4-methylbenzyl alcohol:NAD+ oxidoreductase
   4-Methylbenzyl alcohol + NAD+ => p-Tolualdehyde + NADH + H+  (cytosol)
   Genes: K00055

273. p-methylbenzaldehyde:NADP+ oxidoreductase
   p-Tolualdehyde + NADP+ + H2O => Toluate + NADPH + H+  (cytosol)
   Genes: K00141

274. benzoate 1,2-dioxygenase
   Toluate + Oxygen + NADH + H+ => cis-1,2-Dihydroxy-4-methylcyclohexa-3,5-diene-1-carboxylate + NAD+  (cytosol)
   Genes: K05549 or K05550 or K05784

275. cis-1,2-dihydroxy-4-methylcyclohexa-3,5-diene-1-carboxylate:NADP+ oxidoreductase (decarboxylating)
   cis-1,2-Dihydroxy-4-methylcyclohexa-3,5-diene-1-carboxylate + NADP+ => 4-Methylcatechol + CO2 + NADPH + H+  (cytosol)
   Genes: K05783

276. 4-methylcatechol:oxygen 1,2-oxidoreductase(decyclizing)
   4-Methylcatechol + Oxygen => 3-Methyl-cis,cis-hexadienedioate  (cytosol)
   Genes: K03381

277. muconate cycloisomerase
   3-Methyl-cis,cis-hexadienedioate => 3-Methylmuconolactone  (cytosol)
   Genes: K01856

278. 3-methyl-5-oxo-2,5-dihydrofuran-2-acetate delta3-delat2-isomerase
   3-Methylmuconolactone => 4-Methyl-3-oxoadipate-enol-lactone  (cytosol)

279. R09226
   4-Methyl-3-oxoadipate-enol-lactone + H2O => 4-Methyl-3-oxoadipate  (cytosol)

280. 4-methylcatechol:oxygen 2,3-oxidoreductase(decyclizing)
   4-Methylcatechol + Oxygen => 2-Hydroxy-5-methyl-cis,cis-muconic semialdehyde  (cytosol)
   Genes: K00446 or K07104

281. 2-hydroxy-5-methyl-cis,cis-muconic semialdehyde:NAD+ 6-oxidoreductase
   2-Hydroxy-5-methyl-cis,cis-muconic semialdehyde + NAD+ + H2O => 2-Hydroxy-5-methyl-cis,cis-muconate + NADH + H+  (cytosol)
   Genes: K10217

282. 2-hydroxy-5-methyl-cis,cis-muconate 2-oxo-5-methyl-cis-muconate isomerase
   2-Hydroxy-5-methyl-cis,cis-muconate => 2-Oxo-5-methyl-cis-muconate  (cytosol)
   Genes: K01821

283. 2-oxo-5-methyl-cis-muconate carboxy-lyase
   2-Oxo-5-methyl-cis-muconate => 2-Hydroxy-cis-hex-2,4-dienoate + CO2  (cytosol)
   Genes: K01617

284. 4-hydroxy-2-oxohexanoate hydro-lyase
   2-Hydroxy-cis-hex-2,4-dienoate + H2O => 4-Hydroxy-2-oxohexanoic acid  (cytosol)
   Genes: K18364

285. 2-hydroxy-5-methyl-cis,cis-muconic-semialdehyde formylhydrolase
   2-Hydroxy-5-methyl-cis,cis-muconic semialdehyde + H2O => Formate + 2-Hydroxy-cis-hex-2,4-dienoate  (cytosol)
   Genes: K10216

286. cis-1,2-dihydroxy-4-methylcyclohexa-3,5-diene-1-carboxylate:NAD+ oxidoreductase (decarboxylating)
   cis-1,2-Dihydroxy-4-methylcyclohexa-3,5-diene-1-carboxylate + NAD+ => 4-Methylcatechol + CO2 + NADH + H+  (cytosol)
   Genes: K05783

287. rxn03603
   Toluate + Oxygen + NADPH + H+ => cis-1,2-Dihydroxy-4-methylcyclohexa-3,5-diene-1-carboxylate + NADP+  (cytosol)
   Genes: K05549 or K05550 or K05784

288. reduced ferredoxin:dinitrogen oxidoreductase (ATP-hydrolysing)
   6 ATP + Nitrogen + 8 Reduced ferredoxin + 8 H+ + 6 H2O => 6 Orthophosphate + 6 ADP + 8 Oxidized ferredoxin + 2 Ammonia + Hydrogen  (cytosol)
   Genes: K00531 or K02586 or K02588 or K02591

289. CoB,CoM,ferredoxin:H2 oxidoreductase
   Coenzyme B + Coenzyme M + 2 Reduced ferredoxin + 2 H+ => Coenzyme M 7-mercaptoheptanoylthreonine-phosphate heterodisulfide + 2 Oxidized ferredoxin + 2 Hydrogen  (cytosol)
   Genes: K03388 or K03389 or K03390 or K14126 or K14127 or K14128

290. cyclohexa-1,5-diene-1-carbonyl-CoA:ferredoxin oxidoreductase (aromatizing, ATP-forming)
   Benzoyl-CoA + Reduced ferredoxin + 2 ATP + 2 H2O => Cyclohexa-1,5-diene-1-carbonyl-CoA + Oxidized ferredoxin + 2 Orthophosphate + 2 ADP  (cytosol)
   Genes: K04112 or K04113 or K04114 or K04115

291. 6-hydroxycyclohex-1-ene-1-carbonyl-CoA hydro-lyase (cyclohexa-1,5-diene-1-carbonyl-CoA-forming)
   Cyclohexa-1,5-diene-1-carbonyl-CoA + H2O => 6-Hydroxycyclohex-1-ene-1-carbonyl-CoA  (cytosol)
   Genes: K07537

292. 6-hydroxycyclohex-1-ene-1-carbonyl-CoA:NAD+ 6-oxidoreductase
   6-Hydroxycyclohex-1-ene-1-carbonyl-CoA + NAD+ => 6-Oxocyclohex-1-ene-1-carbonyl-CoA + NADH + H+  (cytosol)
   Genes: K07538

293. 6-oxocyclohex-1-ene-1-carbonyl-CoA hydrolase (decyclizing)
   6-Oxocyclohex-1-ene-1-carbonyl-CoA + 2 H2O => 3-Hydroxypimeloyl-CoA  (cytosol)
   Genes: K07539

294. 3-hydroxypimeloyl-CoA:NAD+ oxidoreductase
   3-Hydroxypimeloyl-CoA + NAD+ => 3-Oxopimeloyl-CoA + NADH + H+  (cytosol)
   Genes: K01782 or K01825 or K07516

295. dicarboxylate 3oxoacyl-coa thiolase (c7:0)
   3-Oxopimeloyl-CoA + CoA => Glutaryl-CoA + Acetyl-CoA  (cytosol)
   Genes: K00632

296. acetyl-CoA:N6-hydroxy-L-lysine 6-acetyltransferase
   Acetyl-CoA + N6-Hydroxy-L-lysine => CoA + N6-Acetyl-N6-hydroxy-L-lysine  (cytosol)
   Genes: K03896

297. N2-citryl-N6-acetyl-N6-hydroxy-L-lysine:N6-acetyl-N6-hydroxy-L-lysine ligase (AMP-forming)
   N2-Citryl-N6-acetyl-N6-hydroxy-L-lysine + N6-Acetyl-N6-hydroxy-L-lysine + ATP => Aerobactin + AMP + Diphosphate  (cytosol)
   Genes: K03895

298. citrate:N6-acetyl-N6-hydroxy-L-lysine ligase (AMP-forming)
   Citrate + N6-Acetyl-N6-hydroxy-L-lysine + ATP => N2-Citryl-N6-acetyl-N6-hydroxy-L-lysine + AMP + Diphosphate  (cytosol)
   Genes: K03894

299. acetyl-CoA:acetyl-CoA C-acetyltransferase
   2 Acetyl-CoA => CoA + Acetoacetyl-CoA  (cytosol)
   Genes: K00626 or K00632 or K07508 or K07509 or K07513

300. acetyl-CoA:carbon-dioxide ligase (ADP-forming)
   ATP + Acetyl-CoA + HCO3- => ADP + Orthophosphate + Malonyl-CoA  (cytosol)
   Genes: K01946 or K01961 or K01962 or K01963 or K01964 or K02160 or K11262 or K11263 or K15036 or K15037 or K18472 or K18603 or K18604 or K18605 or K19312 or K22568

301. acetyl-CoA:2-oxoglutarate C-acetyltransferase (thioester-hydrolysing, carboxymethyl forming)
   Acetyl-CoA + H2O + 2-Oxoglutarate => (R)-2-Hydroxybutane-1,2,4-tricarboxylate + CoA  (cytosol)
   Genes: K01655 or K02594 or K10977

302. (R)-2-hydroxybutane-1,2,4-tricarboxylate hydro-lyase
   (R)-2-Hydroxybutane-1,2,4-tricarboxylate => (Z)-But-1-ene-1,2,4-tricarboxylate + H2O  (cytosol)
   Genes: K16792 or K16793 or K17450

303. (R)-2-hydroxybutane-1,2,4-tricarboxylate hydro-lyase [(1R,2S)-1-hydroxybutane-1,2,4-tricarboxylate-forming]
   (R)-2-Hydroxybutane-1,2,4-tricarboxylate => Homoisocitrate  (cytosol)
   Genes: K16792 or K16793

304. homoisocitrate hydro-lyase
   Homoisocitrate => (Z)-But-1-ene-1,2,4-tricarboxylate + H2O  (cytosol)
   Genes: K01705 or K16792 or K16793

305. (1R,2S)-1-hydroxybutane-1,2,4-tricarboxylate:NAD+ oxidoreductase (decarboxylating);
   Homoisocitrate + NAD+ => 2-Oxoadipate + CO2 + NADH + H+  (cytosol)
   Genes: K05824 or K10978 or K17753

306. 2-oxoadipate dioxygenase/carboxy lyase
   2-Oxoadipate + Oxygen => (R)-2-Hydroxyglutarate + CO2  (cytosol)
   Genes: K25986 or K28522

307. R13036
   (R)-2-Hydroxyglutarate => 2-Oxoglutarate  (cytosol)
   Genes: K26063

308. 2,4-dichlorophenoxyacetate dioxygenase
   2,4-Dichlorophenoxyacetate + 2-Oxoglutarate + Oxygen => 2,4-Dichlorophenol + Glyoxylate + Succinate + CO2  (cytosol)
   Genes: K06912

309. 2,4-dichlorophenol,NADPH:oxygen oxidoreductase(6-hydroxylating)
   2,4-Dichlorophenol + Oxygen + NADPH + H+ => 3,5-Dichlorocatechol + NADP+ + H2O  (cytosol)
   Genes: K10676

310. rxn03707
   3,5-Dichlorocatechol + Oxygen => 2,4-Dichloro-cis,cis-muconate  (cytosol)
   Genes: K15253

311. rxn03694
   2,4-Dichloro-cis,cis-muconate => trans-2-Chloro-4-carboxymethylenebut-2-en-1,4-olide + Hydrochloric acid  (cytosol)

312. pyridoxamine:2-oxoglutarate aminotransferase
   Pyridoxamine + 2-Oxoglutarate => Pyridoxal + D-Glutamate  (cytosol)

313. pyridoxal:NAD+ 4-oxidoreductase
   Pyridoxal + NAD+ => 4-Pyridoxolactone + NADH + H+  (cytosol)
   Genes: K18609

314. 4-pyridoxolactone lactonohydrolase
   4-Pyridoxolactone + H2O => 4-Pyridoxate  (cytosol)
   Genes: K18610

315. L-2-aminoadipate:2-oxoglutarate aminotransferase
   L-2-Aminoadipate + 2-Oxoglutarate => 2-Oxoadipate + L-Glutamate  (cytosol)
   Genes: K00825 or K00838 or K05825 or K26062

316. 3-phosphoserine:2-oxoglutarate aminotransferase
   O-Phospho-L-serine + 2-Oxoglutarate => 3-Phosphonooxypyruvate + L-Glutamate  (cytosol)
   Genes: K00831 or K28205

317. N-succinyl-L-2,6-diaminoheptanedioate:2-oxoglutarate amino-transferase
   N-Succinyl-LL-2,6-diaminoheptanedioate + 2-Oxoglutarate => N-Succinyl-2-L-amino-6-oxoheptanedioate + L-Glutamate  (cytosol)
   Genes: K00821 or K14267

318. acetyl-CoA:2,4-diamino-6-nitrotoluene N-acetyltransferase
   2,4-Diamino-6-nitrotoluene + Acetyl-CoA => 4-Acetamido-2-amino-6-nitrotoluene + CoA  (cytosol)
   Genes: K00622

319. acetyl-CoA:phosphate acetyltransferase
   Acetyl-CoA + Orthophosphate => CoA + Acetyl phosphate  (cytosol)
   Genes: K00625 or K04020 or K13788 or K15024

320. glutaryl-CoA:electron-transfer flavoprotein 2,3-oxidoreductase (decarboxylating)
   Glutaryl-CoA + Electron-transferring flavoprotein => Crotonoyl-CoA + Reduced electron-transferring flavoprotein + CO2  (cytosol)
   Genes: K00252

321. rxn03888
   Cyclohexa-1,5-diene-1-carbonyl-CoA => Cyclohexa-2,5-diene-1-carbonyl-CoA  (cytosol)

322. rxn03889
   Cyclohexa-1,5-diene-1-carbonyl-CoA => Cyclohexa-1,4-diene-1-carbonyl-CoA  (cytosol)

323. benzoyl-CoA:acceptor oxidoreductase
   4-Hydroxybenzoyl-CoA + Reduced ferredoxin => Benzoyl-CoA + Oxidized ferredoxin + H2O  (cytosol)
   Genes: K04107 or K04108 or K04109

324. benzoyl-CoA,NADPH:oxygen oxidoreductase (2,3-epoxydizing)
   Benzoyl-CoA + NADPH + H+ + Oxygen => 2,3-Epoxy-2,3-dihydrobenzoyl-CoA + NADP+ + H2O  (cytosol)
   Genes: K15511 or K15512

325. cyclohexane-1-carboxylate,ferredoxin:oxygen oxidoreductase (4-trans-hydroxylating)
   Cyclohexane-1-carboxylate + 2 Reduced ferredoxin + Oxygen + 2 H+ => trans-4-Hydroxycyclohexanecarboxylate + 2 Oxidized ferredoxin + H2O  (cytosol)
   Genes: K00529 or K04755 or K27672

326. trans-4-hydroxycyclohexanecarboxylate:NAD+ 4-oxidoreductase
   trans-4-Hydroxycyclohexanecarboxylate + NAD+ => 4-Oxocyclohexanecarboxylate + NADH + H+  (cytosol)
   Genes: K27673

327. 4-oxocyclohexane-1-carboxylate:oxygen oxidoreductase (4-oxocyclohex-2-ene-1-carboxylate-forming)
   4-Oxocyclohexanecarboxylate + Oxygen => 4-Oxocyclohex-2-ene-1-carboxylate + Hydrogen peroxide  (cytosol)
   Genes: K27500

328. R13325
   4-Oxocyclohex-2-ene-1-carboxylate => 4-Oxocyclohex-2,5-dienecarboxylate  (cytosol)
   Genes: K27674

329. R13326
   4-Oxocyclohex-2,5-dienecarboxylate => 4-Hydroxybenzoate  (cytosol)

330. 4-hydroxybenzoate,NADH:oxygen oxidoreductase (1-hydroxylating, decarboxylating)
   4-Hydroxybenzoate + Oxygen + NADH + H+ => Hydroquinone + CO2 + NAD+ + H2O  (cytosol)

331. 4-hydroxybenzoate,NADH:oxygen oxidoreductase (3-hydroxylating)
   4-Hydroxybenzoate + Oxygen + NADH + H+ => 3,4-Dihydroxybenzoate + NAD+ + H2O  (cytosol)

332. rxn03592
   3,4-Dihydroxybenzoate + Ammonia => 4-Aminobenzoate + Oxygen + 2 H+  (cytosol)

333. 4-aminobenzoate,NADH:oxygen oxidoreductase (1-hydroxylating, decarboxylating)
   4-Aminobenzoate + Oxygen + NADH + H+ => 4-Hydroxyaniline + CO2 + NAD+ + H2O  (cytosol)

334. rxn04667
   4-Hydroxyaniline + H2O => p-Benzoquinone + Ammonia  (cytosol)

335. rxn03589
   4-Aminobenzenesulfonate + 4-Aminobenzoate => 4-Carboxy-4'-sulfoazobenzene + 4 H+  (cytosol)

336. 4-aminobenzoate,NADPH:oxygen oxidoreductase (1-hydroxylating, decarboxylating)
   4-Aminobenzoate + Oxygen + NADPH + H+ => 4-Hydroxyaniline + CO2 + NADP+ + H2O  (cytosol)

337. protocatechuate,NADPH:oxygen oxidoreductase (1-hydroxylating, decarboxylating)
   3,4-Dihydroxybenzoate + Oxygen + NADPH + H+ => Benzene-1,2,4-triol + CO2 + NADP+ + H2O  (cytosol)

338. protocatechuate:oxygen 4,5-oxidoreductase (decyclizing)
   3,4-Dihydroxybenzoate + Oxygen => 4-Carboxy-2-hydroxymuconate semialdehyde  (cytosol)
   Genes: K04100 or K04101

339. rxn11610
   4-Carboxy-2-hydroxymuconate semialdehyde + H2O => 4-Methylene-2-oxoglutarate + Formate  (cytosol)

340. protocatechuate,NADH:oxygen oxidoreductase (1-hydroxylating, decarboxylating)
   3,4-Dihydroxybenzoate + Oxygen + NADH + H+ => Benzene-1,2,4-triol + CO2 + NAD+ + H2O  (cytosol)

341. protocatechuate:oxygen 3,4-oxidoreductase (decyclizing)
   3,4-Dihydroxybenzoate + Oxygen => 3-Carboxy-cis,cis-muconate  (cytosol)
   Genes: K00448 or K00449

342. 4-hydroxybenzoate carboxy-lyase (phenol-forming)
   4-Hydroxybenzoate => Phenol + CO2  (cytosol)
   Genes: K01612 or K03186 or K16239 or K21759

343. phenol,NADH:oxygen oxidoreductase (2-hydroxylating)
   Phenol + Oxygen + NADH + H+ => Catechol + NAD+ + H2O  (cytosol)
   Genes: K16242 or K16243 or K16244 or K16245 or K16246 or K16249

344. catechol:oxygen 2,3-oxidoreductase (decyclizing)
   Catechol + Oxygen => 2-Hydroxymuconate semialdehyde  (cytosol)
   Genes: K00446 or K07104

345. catechol:oxygen 1,2-oxidoreductase(decyclizing)
   Catechol + Oxygen => cis,cis-Muconate  (cytosol)
   Genes: K03381

346. 2,5-dihydro-5-oxofuran-2-acetate lyase (decyclizing)
   cis,cis-Muconate => (S)-5-Oxo-2,5-dihydrofuran-2-acetate  (cytosol)
   Genes: K01856

347. (S)-5-oxo-2,5-dihydrofuran-2-acetate delta3-delat2-isomerase
   (S)-5-Oxo-2,5-dihydrofuran-2-acetate => 2-Oxo-2,3-dihydrofuran-5-acetate  (cytosol)
   Genes: K03464

348. 4-carboxymethylbut-3-en-4-olide enol-lactonohydrolase
   2-Oxo-2,3-dihydrofuran-5-acetate + H2O => 3-Oxoadipate  (cytosol)
   Genes: K01055 or K14727

349. 3-oxoadipate:NADP+ oxidoreductase
   3-Oxoadipate + NADP+ => 2-Maleylacetate + NADPH + H+  (cytosol)
   Genes: K00217

350. 3-oxoadipate:NAD+ oxidoreductase
   3-Oxoadipate + NAD+ => 2-Maleylacetate + NADH + H+  (cytosol)
   Genes: K00217

351. phenol,NADPH:oxogen oxidoreductase (2-hydroxylating)
   Phenol + Oxygen + NADPH + H+ => Catechol + NADP+ + H2O  (cytosol)
   Genes: K03380

352. ATP:phenol phosphotransferase (AMP-forming)
   Phenol + ATP + H2O => Phenolic phosphate + AMP + Orthophosphate  (cytosol)
   Genes: K25936 or K25937 or K25938

353. 4-hydroxybenzoate carboxy-lyase (phenyl phosphate-forming)
   Phenolic phosphate + CO2 + H2O => 4-Hydroxybenzoate + Orthophosphate  (cytosol)
   Genes: K25932 or K25933 or K25934 or K25935

354. 4-hydroxybenzoate:CoA ligase (AMP-forming)
   ATP + 4-Hydroxybenzoate + CoA => AMP + Diphosphate + 4-Hydroxybenzoyl-CoA  (cytosol)
   Genes: K04105 or K20458

355. 4-hydroxybenzoyl-CoA hydrolase
   4-Hydroxybenzoyl-CoA + H2O => 4-Hydroxybenzoate + CoA  (cytosol)
   Genes: K01075

356. 4-hydroxybenzoate,NADPH:oxygen oxidoreductase (3-hydroxylating)
   4-Hydroxybenzoate + Oxygen + NADPH + H+ => 3,4-Dihydroxybenzoate + NADP+ + H2O  (cytosol)
   Genes: K00481

357. 4-hydroxybenzoate,NADPH:oxygen oxidoreductase (1-hydroxylating, decarboxylating)
   4-Hydroxybenzoate + Oxygen + NADPH + H+ => Hydroquinone + CO2 + NADP+ + H2O  (cytosol)

358. 2-oxoglutarate:ferredoxin oxidoreductase (decarboxylating)
   2 Reduced ferredoxin + Succinyl-CoA + CO2 + 2 H+ => 2 Oxidized ferredoxin + 2-Oxoglutarate + CoA  (cytosol)
   Genes: K00174 or K00175 or K00176 or K00177

359. p-cymene,ferredoxin:oxygen oxidoreductase (methyl-hydroxylating)
   p-Cymene + Oxygen + 2 Reduced ferredoxin + 2 H+ => p-Cumic alcohol + 2 Oxidized ferredoxin + H2O  (cytosol)
   Genes: K10616 or K18293

360. p-cumic alcohol:NAD+ oxidoreductase
   p-Cumic alcohol + NAD+ => 4-Isopropylbenzaldehyde + NADH + H+  (cytosol)
   Genes: K10617

361. p-cumic aldehyde:NAD+ oxidoreductase
   4-Isopropylbenzaldehyde + NAD+ + H2O => p-Cumate + NADH + H+  (cytosol)
   Genes: K10618

362. 4-isopropylbenzoate:oxygen 2,3-oxidoreductase
   p-Cumate + Oxygen + NADH + H+ => cis-2,3-Dihydroxy-2,3-dihydro-p-cumate + NAD+  (cytosol)
   Genes: K10619 or K16303 or K16304 or K18227

363. cis-2,3-dihydroxy-2,3-dihydro-p-cumate:NAD+ oxidoreductase
   cis-2,3-Dihydroxy-2,3-dihydro-p-cumate + NAD+ => 2,3-Dihydroxy-p-cumate + NADH + H+  (cytosol)
   Genes: K10620

364. rxn03562
   2,3-Dihydroxy-p-cumate + Oxygen => 2-Hydroxy-3-carboxy-6-oxo-7-methylocta-2,4-dienoate  (cytosol)
   Genes: K10621

365. 2-hydroxy-3-carboxy-6-oxo-7-methylocta-2,4-dienoate carboxy-lyase
   2-Hydroxy-3-carboxy-6-oxo-7-methylocta-2,4-dienoate => 2-Hydroxy-6-oxo-7-methylocta-2,4-dienoate + CO2  (cytosol)
   Genes: K10622

366. 2-hydroxy-6-oxo-7-methylocta-2,4-dienoate acylhydrolase
   2-Hydroxy-6-oxo-7-methylocta-2,4-dienoate + H2O => 2-Methylpropanoate + 2-Hydroxy-2,4-pentadienoate  (cytosol)
   Genes: K10623

367. ATP:(R)-glycerate 2-phosphotransferase
   D-Glycerate + ATP => 2-Phospho-D-glycerate + ADP  (cytosol)
   Genes: K00865 or K11529

368. D-phosphoglycerate 2,3-phosphomutase
   2-Phospho-D-glycerate => 3-Phospho-D-glycerate  (cytosol)
   Genes: K01834 or K01837 or K15633 or K15634 or K15635

369. 2-phospho-D-glycerate hydro-lyase (phosphoenolpyruvate-forming)
   2-Phospho-D-glycerate => Phosphoenolpyruvate + H2O  (cytosol)
   Genes: K01689 or K27394

370. D-glycerate:NAD+ 2-oxidoreductase
   D-Glycerate + NAD+ => Hydroxypyruvate + NADH + H+  (cytosol)
   Genes: K00015 or K00018 or K00049 or K00090 or K12972 or K15893 or K15919 or K22982

371. rxn03744
   Ethylene + Oxygen + NADH + H+ => Ethylene oxide + NAD+ + H2O  (cytosol)
   Genes: K22353 or K22354 or K22355 or K22356 or K22357 or K22358 or K22359 or K22360 or K22361 or K22362

372. 2-hydroxyethyl-CoM:2-mercaptoethanesulfonate lyase (epoxyalkane-ring-forming)
   Ethylene oxide + Coenzyme M => 2-Hydroxyethyl-CoM  (cytosol)
   Genes: K22363

373. R11898
   2-Hydroxyethyl-CoM => Acetyl-CoA  (cytosol)

374. ethylene oxide hydrolase
   Ethylene oxide + H2O => Ethylene glycol  (cytosol)
   Genes: K08726

375. 1,2-ethanediol:NAD+ oxidoreductase
   Ethylene glycol + NAD+ => Glycolaldehyde + NADH + H+  (cytosol)
   Genes: K00048 or K26209

376. glycolaldehyde:NAD+ oxidoreductase
   Glycolaldehyde + NAD+ + H2O => Glycolate + NADH + H+  (cytosol)
   Genes: K07248

377. glycolate:oxygen 2-oxidoreductase
   Glycolate + Oxygen => Glyoxylate + Hydrogen peroxide  (cytosol)
   Genes: K00104 or K11472 or K11473 or K11517

378. glycolate:NAD+ oxidoreductase
   Glycolate + NAD+ => Glyoxylate + NADH + H+  (cytosol)
   Genes: K00015 or K00018 or K15893

379. glycolate:NADP+ oxidoreductase
   Glycolate + NADP+ => Glyoxylate + NADPH + H+  (cytosol)
   Genes: K00049 or K00090 or K12972 or K15919 or K18121

380. glycolate:acceptor 2-oxidoreductase
   Glycolate + Acceptor => Glyoxylate + Reduced acceptor  (cytosol)
   Genes: K00104 or K11472 or K11473

381. 3-oxopropanoate:NAD+ oxidoreductase (decarboxylating, CoA-acetylating)
   3-Oxopropanoate + CoA + NAD+ => Acetyl-CoA + CO2 + NADH + H+  (cytosol)
   Genes: K00140

382. 3-oxopropanoate:NADP+ oxidoreductase (CoA-malonylating)
   3-Oxopropanoate + CoA + NADP+ => Malonyl-CoA + NADPH + H+  (cytosol)
   Genes: K14468 or K15017

383. 3-oxopropanoate:NADP+ oxidoreductase (decarboxylating, CoA-acetylating)
   3-Oxopropanoate + CoA + NADP+ => Acetyl-CoA + CO2 + NADPH + H+  (cytosol)
   Genes: K00140

384. 3-hydroxypropionate:NADP+ oxidoreductase
   3-Hydroxypropanoate + NADP+ => 3-Oxopropanoate + NADPH + H+  (cytosol)
   Genes: K09019 or K14468 or K15039 or K16066 or K18602

385. 3-hydroxypropanoate:NAD+ oxidoreductase
   3-Hydroxypropanoate + NAD+ => 3-Oxopropanoate + NADH + H+  (cytosol)
   Genes: K23146

386. pyridoxamine:oxaloacetate aminotransferase
   Pyridoxamine + Oxaloacetate => Pyridoxal + L-Aspartate  (cytosol)

387. L-aspartate:NAD+ oxidoreductase (deaminating)
   L-Aspartate + NAD+ => Iminoaspartate + NADH + H+  (cytosol)
   Genes: K06989 or K28178

388. ATP:L-aspartate 4-phosphotransferase
   ATP + L-Aspartate => ADP + 4-Phospho-L-aspartate  (cytosol)
   Genes: K00928 or K12524 or K12525 or K12526

389. ITP:oxaloacetate carboxy-lyase (adding ITP; phosphoenolpyruvate-forming);
   ITP + Oxaloacetate => IDP + Phosphoenolpyruvate + CO2  (cytosol)
   Genes: K01596

390. GTP:oxaloacetate carboxy-lyase (adding GTP;phosphoenolpyruvate-forming);
   GTP + Oxaloacetate => GDP + Phosphoenolpyruvate + CO2  (cytosol)
   Genes: K01596

391. phosphate:oxaloacetate carboxy-lyase (adding phosphate;phosphoenolpyruvate-forming)
   Orthophosphate + Oxaloacetate => H2O + Phosphoenolpyruvate + CO2  (cytosol)
   Genes: K01595

392. ATP:pyruvate,phosphate phosphotransferase
   ATP + Pyruvate + Orthophosphate => AMP + Phosphoenolpyruvate + Diphosphate  (cytosol)
   Genes: K01006

393. ATP:pyruvate 2-O-phosphotransferase
   ATP + Pyruvate => ADP + Phosphoenolpyruvate  (cytosol)
   Genes: K00873 or K12406

394. ATP:pyruvate,water phosphotransferase
   ATP + Pyruvate + H2O => AMP + Phosphoenolpyruvate + Orthophosphate  (cytosol)
   Genes: K01007

395. L-aspartate-4-semialdehyde hydro-lyase [adding pyruvate and cyclizing; (2S,4S)-4-hydroxy-2,3,4,5-tetrahydrodipicolinate-forming]
   L-Aspartate 4-semialdehyde + Pyruvate => (2S,4S)-4-Hydroxy-2,3,4,5-tetrahydrodipicolinate + H2O  (cytosol)
   Genes: K01714

396. pyruvate:NAD+ 2-oxidoreductase (CoA-acetylating);
   Pyruvate + CoA + NAD+ => Acetyl-CoA + CO2 + NADH + H+  (cytosol)
   Genes: K00161 or K00162 or K00163 or K00382 or K00627

397. methanol:coenzyme M methyltransferase
   Methanol + Coenzyme M => 2-(Methylthio)ethanesulfonate + H2O  (cytosol)
   Genes: K04480 or K14080 or K14081

398. methanol:oxygen oxidereductase
   Methanol + Oxygen => Formaldehyde + Hydrogen peroxide  (cytosol)
   Genes: K17066

399. formaldehyde:NAD+ oxidoreductase
   Formaldehyde + NAD+ + H2O => Formate + NADH + H+  (cytosol)
   Genes: K00148

400. rxn07624
   3-Hydroxy-5-oxohexanoyl-CoA + CoA => (S)-3-Hydroxybutanoyl-CoA + Acetyl-CoA  (cytosol)

401. (S)-3-hydroxybutanoyl-CoA:NAD+ oxidoreductase
   (S)-3-Hydroxybutanoyl-CoA + NAD+ => Acetoacetyl-CoA + NADH + H+  (cytosol)
   Genes: K00022 or K01782 or K01825 or K07514 or K07516 or K10527 or K15016

402. (S)-3-hydroxybutanoyl-CoA:NADP+ oxidoreductase
   (S)-3-Hydroxybutanoyl-CoA + NADP+ => Acetoacetyl-CoA + NADPH + H+  (cytosol)
   Genes: K00074

403. (S)-3-hydroxybutanoyl-CoA hydro-lyase
   (S)-3-Hydroxybutanoyl-CoA => Crotonoyl-CoA + H2O  (cytosol)
   Genes: K01692 or K01715 or K01782 or K01825 or K07511 or K07514 or K07515 or K10527 or K13767 or K15016

404. (S)-lactate:NAD+ oxidoreductase
   (S)-Lactate + NAD+ => Pyruvate + NADH + H+  (cytosol)
   Genes: K00016

405. R13640
   4-Amino-L-allothreonine => L-2,4-Diaminobutanoate  (cytosol)

406. L-2,4-diaminobutanoate carboxy-lyase
   L-2,4-Diaminobutanoate => 1,3-Diaminopropane + CO2  (cytosol)
   Genes: K13745

407. ectoine aminohydrolase
   Ectoine + H2O => N(alpha)-Acetyl-L-2,4-diaminobutyrate  (cytosol)
   Genes: K15783

408. N2-acetyl-L-2,4-diaminobutanoate amidohydrolase
   N(alpha)-Acetyl-L-2,4-diaminobutyrate + H2O => L-2,4-Diaminobutanoate + Acetate  (cytosol)
   Genes: K15784

409. R13035
   Glutarate + Succinyl-CoA => Glutaryl-CoA + Succinate  (cytosol)
   Genes: K01041

410. cyclohexane-1,2-dione acylhydrolase (decyclizing)
   Adipate semialdehyde => Cyclohexane-1,2-dione + H2O  (cytosol)

411. 6-oxohexanoate:NADP+ oxidoreductase
   Adipate semialdehyde + NADP+ + H2O => Adipate + NADPH + H+  (cytosol)
   Genes: K14519 or K19962

412. dicarboxylate acyl coa transferase (c6:0)
   Adipate + CoA + ATP => Adipyl-CoA + AMP + Diphosphate  (cytosol)

Subsystem: Microbial metabolism in diverse environments